Glycerophospholipid metabolism in Pseudomonas psychrophila HA 4 (part 1 of 2)
Subsystem of AGORA2 Pseudomonas psychrophila HA 4, a genome-scale metabolic model of Pseudomonas psychrophila HA 4, version 2.01. It holds 170 reactions and 23 genes.
Reactions are grouped by the subsystem they have in other AGORA2 strains.

- 14-methyl-hexa-decanoyl-ACP + CoA ⇌ acyl carrier protein + fa12coa,Anteiso-C17:0 CoA Anteisoheptadecanoyl-CoA in the cytoplasm. 14-methyl-hexa-decanoyl-ACP[acyl-carrier-protein] transferase (EC 2.3.1.180), encoded by B347_RS0118930.
- 2-methylbutanoyl-CoA(4-) + acyl carrier protein ⇌ 2-methylbutanoyl-ACP,2-methylbutyryl-ACP + CoA in the cytoplasm. 2-methylbutanoyl-CoA[acyl-carrier-protein] transferase (EC 2.3.1.180), encoded by B347_RS0118930.
- 12-methyl-tetra-decanoyl-ACP + CoA ⇌ acyl carrier protein + fa4coa,Anteiso-C15:0 CoA Anteisopentadecanoyl-CoA in the cytoplasm. 12-methyl-tetra-decanoyl-ACP[acyl-carrier-protein] transferase (EC 2.3.1.180), encoded by B347_RS0118930.
- acyl carrier protein + isobutyryl-CoA(4-) ⇌ 2-methylpropionyl-ACP,isobutyryl-ACP + CoA in the cytoplasm. 2-methylpropionyl-CoA[acyl-carrier-protein] transferase (EC 2.3.1.180), encoded by B347_RS0118930.
- 14-methyl-pentadecanoyl-ACP + CoA ⇌ acyl carrier protein + fa6coa,Iso-C16:0 CoA Isohexadecanoyl-CoA in the cytoplasm. 14-methyl-pentadecanoyl-ACP[acyl-carrier-protein] transferase (EC 2.3.1.180), encoded by B347_RS0118930.
- 15-methyl-hexa-decanoyl-ACP + CoA ⇌ acyl carrier protein + fa11coa, Iso-C17:0 CoA Isoheptadecanoyl-CoA in the cytoplasm. 15-methyl-hexa-decanoyl-ACP[acyl-carrier-protein] transferase (EC 2.3.1.180), encoded by B347_RS0118930.
- 13-methyl-tetra-decanoyl-ACP + CoA ⇌ acyl carrier protein + fa3coa,Iso-C15:0 CoA Isopentadecanoyl-CoA in the cytoplasm. 13-methyl-tetra-decanoyl-ACP[acyl-carrier-protein] transferase (EC 2.3.1.180), encoded by B347_RS0118930.
- 12-methyl-tridecanoyl-ACP + CoA ⇌ acyl carrier protein + fa1coa,Iso-C14:0 CoA Isotetradecanoyl-CoA in the cytoplasm. 12-methyl-tridecanoyl-ACP[acyl-carrier-protein] transferase (EC 2.3.1.180), encoded by B347_RS0118930.
- acyl carrier protein + Isovaleryl-CoA ⇌ 3-methylbutanoyl-ACP,isovaleryl-ACP + CoA in the cytoplasm. 3-methylbutanoyl-CoA[acyl-carrier-protein] transferase (EC 2.3.1.180), encoded by B347_RS0118930.
- CoA + Palmitoyl-ACP (n-C16:0ACP) ⇌ acyl carrier protein + Palmitoyl-CoA (n-C16:0CoA) in the cytoplasm. hexadecanoyl-ACP[acyl-carrier-protein] transferase (EC 2.3.1.180), encoded by B347_RS0118930.
- CoA + Octadecanoyl-ACP (n-C18:0ACP) ⇌ acyl carrier protein + Stearoyl-CoA (n-C18:0CoA) in the cytoplasm. stearyl-ACP[acyl-carrier-protein] transferase (EC 2.3.1.180), encoded by B347_RS0118930.
- CoA + Myristoyl-ACP (n-C14:0ACP) ⇌ acyl carrier protein + Tetradecanoyl-CoA (n-C14:0CoA) in the cytoplasm. tetradecanoyl-ACP[acyl-carrier-protein] transferase (EC 2.3.1.180), encoded by B347_RS0118930.
- 1-tetradecanoyl-sn-glycerol 3-phosphate + Tetradecanoyl-CoA (n-C14:0CoA) → CoA + 1,2-ditetradecanoyl-sn-glycerol 3-phosphate in the cytoplasm. myristoyl-1-acylglycerol-3-phosphate O-acyltransferase (EC 2.3.1.51), encoded by B347_RS0118745 or B347_RS0107780 or B347_RS0119850.
- CTP + H+ + 1,2-ditetradecanoyl-sn-glycerol 3-phosphate → CDP-1,2-ditetradecanoylglycerol + Diphosphate in the cytoplasm. CDP-diacylglycerol synthetase (n-C14:0) (EC 2.7.7.41), encoded by B347_RS0120605.
- CDP-1,2-ditetradecanoylglycerol + Glycerol 3-phosphate → CMP + H+ + Phosphatidylglycerophosphate (ditetradecanoyl, n-C14:0) in the cytoplasm. Phosphatidylglycerol synthase (n-C14:0) (EC 2.7.8.5), encoded by B347_RS0112535.
- CDP-1,2-ditetradecanoylglycerol + L-serine → CMP + H+ + phosphatidylserine (ditetradecanoyl, n-C14:0) in the cytoplasm. Phosphatidylserine syntase (n-C14:0) (EC 2.7.8.8), encoded by B347_RS0114235 or B347_RS0110080.
- H+ + phosphatidylserine (ditetradecanoyl, n-C14:0) → CO2 + phosphatidylethanolamine (ditetradecanoyl, n-C14:0) in the cytoplasm. Phosphatidylserine decarboxylase (n-C14:0) (EC 4.1.1.65), encoded by B347_RS0118260 or B347_RS0115815.
- 1-octadecanoyl-sn-glycerol 3-phosphate + Stearoyl-CoA (n-C18:0CoA) → CoA + 1,2-dioctadecanoyl-sn-glycerol 3-phosphate in the cytoplasm. stearoyl-1-acylglycerol-3-phosphate O-acyltransferase (EC 2.3.1.51), encoded by B347_RS0118745 or B347_RS0107780 or B347_RS0119850.
- CTP + H+ + 1,2-dioctadecanoyl-sn-glycerol 3-phosphate → CDP-1,2-dioctadecanoylglycerol + Diphosphate in the cytoplasm. CDP-diacylglycerol synthetase (n-C18:0) (EC 2.7.7.41), encoded by B347_RS0120605.
- CDP-1,2-dioctadecanoylglycerol + Glycerol 3-phosphate → CMP + H+ + Phosphatidylglycerophosphate (dioctadecanoyl, n-C18:0) in the cytoplasm. Phosphatidylglycerol synthase (n-C18:0) (EC 2.7.8.5), encoded by B347_RS0112535.
- H2O + Phosphatidylglycerophosphate (dioctadecanoyl, n-C18:0) → Phosphatidylglycerol (dioctadecanoyl, n-C18:0) + phosphate in the cytoplasm. phosphatidylglycerol phosphate phosphatase (n-C18:0) (EC 3.1.3.27), no gene assigned.
- 2 Phosphatidylglycerol (dioctadecanoyl, n-C18:0) ⇌ cardiolipin (tetraoctadecanoyl, n-C18:0) + Glycerol in the cytoplasm. stearoyl-cardiolipin synthase (EC 2.7.8.-), encoded by B347_RS0113760 or B347_RS0119835 or B347_RS0107580.
- 2 Phosphatidylglycerol (ditetradecanoyl, n-C14:0) ⇌ cardiolipin (tetratetradecanoyl, n-C14:0) + Glycerol in the cytoplasm. myristoyl-cardiolipin synthase (EC 2.7.8.-), encoded by B347_RS0113760 or B347_RS0119835 or B347_RS0107580.
- 2 Phosphatidylglycerol (dihexadecanoyl, n-C16:0) ⇌ cardiolipin (tetrahexadecanoyl, n-C16:0) + Glycerol in the cytoplasm. palmitoyl-cardiolipin synthase (EC 2.7.8.-), encoded by B347_RS0119835 or B347_RS0113760 or B347_RS0107580.
- 2 Phosphatidylglycerol (12-methyl-tetradecanoyl, anteiso-C15) ⇌ cardiolipin (12-methyl-tetradecanoyl, anteiso-C15) + Glycerol in the cytoplasm. anteisopentadecanoyl-cardiolipin synthase (EC 2.7.8.-), encoded by B347_RS0113760 or B347_RS0119835 or B347_RS0107580.
- 2 Phosphatidylglycerol (14-methyl-hexadecanoyl, anteiso-C17) ⇌ cardiolipin (14-methyl-hexadecanoyl, anteiso-C17) + Glycerol in the cytoplasm. anteisoheptadecanoyl-cardiolipin synthase (EC 2.7.8.-), encoded by B347_RS0113760 or B347_RS0119835 or B347_RS0107580.
- 2 Phosphatidylglycerol (12-methyltridecanoyl, iso-C14) ⇌ cardiolipin (12-methyl-tridecanoyl, iso-C14) + Glycerol in the cytoplasm. isotetradecanoyl-cardiolipin synthase (EC 2.7.8.-), encoded by B347_RS0107580 or B347_RS0119835 or B347_RS0113760.
- 2 Phosphatidylglycerol (13-methyltetradecanoyl, iso-C15) ⇌ cardiolipin (13-methyl-tetradecanoyl, iso-C15) + Glycerol in the cytoplasm. isopentadecanoyl-cardiolipin synthase (EC 2.7.8.-), encoded by B347_RS0113760 or B347_RS0119835 or B347_RS0107580.
- 2 Phosphatidylglycerol (14-methylpentadecanoyl, iso-C16) ⇌ cardiolipin (14-methyl-pentadecanoyl, iso-C16) + Glycerol in the cytoplasm. isohexadecanoyl-cardiolipin synthase (EC 2.7.8.-), encoded by B347_RS0119835 or B347_RS0113760 or B347_RS0107580.
- 2 Phosphatidylglycerol (15-methyl-hexadecanoyl, iso-C17) ⇌ cardiolipin (15-methyl-hexadecanoyl, iso-C17) + Glycerol in the cytoplasm. isoheptadecanoyl-cardiolipin synthase (EC 2.7.8.-), encoded by B347_RS0113760 or B347_RS0119835 or B347_RS0107580.
- ATP + Glycerol → ADP + Glycerol 3-phosphate + H+ in the cytoplasm. Glycerol Kinase (EC 2.7.1.30), encoded by B347_RS0117535.
- Dodecanoyl-ACP (n-C12:0ACP) + Glycerol 3-phosphate → 1-acyl-sn-glycerol 3-phosphate(2-) + acyl carrier protein in the cytoplasm. glycerol-3-phosphate acyltransferase (C12:0) (EC 2.3.1.15), encoded by B347_RS0120710 or (B347_RS0111350 and B347_RS0118935).
- 1-acyl-sn-glycerol 3-phosphate(2-) + Dodecanoyl-ACP (n-C12:0ACP) → acyl carrier protein + 1,2-didodecanoyl-sn-glycerol 3-phosphate in the cytoplasm. 1-tetradecanoyl-sn-glycerol 3-phosphate O-acyltransferase (n-C12:0) (EC 2.3.1.51), encoded by B347_RS0107780 or B347_RS0118745 or B347_RS0119850.
- CTP + H+ + 1,2-didodecanoyl-sn-glycerol 3-phosphate → CDP-1,2-didodecanoylglycerol + Diphosphate in the cytoplasm. CDP-diacylglycerol synthetase (n-C12:0) (EC 2.7.7.41), encoded by B347_RS0120605.
- CDP-1,2-didodecanoylglycerol + Glycerol 3-phosphate → CMP + H+ + Phosphatidylglycerophosphate (didodecanoyl, n-C12:0) in the cytoplasm. Phosphatidylglycerol synthase (n-C12:0) (EC 2.7.8.5), encoded by B347_RS0112535.
- CDP-1,2-didodecanoylglycerol + L-serine → CMP + H+ + phosphatidylserine (didodecanoyl, n-C12:0) in the cytoplasm. Phosphatidylserine syntase (n-C12:0) (EC 2.7.8.8), encoded by B347_RS0114235 or B347_RS0110080.
- H+ + phosphatidylserine (didodecanoyl, n-C12:0) → CO2 + phosphatidylethanolamine (didodecanoyl, n-C12:0) in the cytoplasm. Phosphatidylserine decarboxylase (n-C12:0) (EC 4.1.1.65), encoded by B347_RS0115815 or B347_RS0118260.
- 1-acyl-sn-glycerol 3-phosphate(2-) + H2O → laurate + Glycerol 3-phosphate + H+ in the cytoplasm. Lysophospholipase L1 (2-acylglycerophosphotidate, n-C12:0) (EC 3.1.1.5), encoded by B347_RS0113960 or B347_RS0115550.
- Glycerol 3-phosphate + Myristoyl-ACP (n-C14:0ACP) → 1-tetradecanoyl-sn-glycerol 3-phosphate + acyl carrier protein in the cytoplasm. glycerol-3-phosphate acyltransferase (C14:0) (EC 2.3.1.15), encoded by B347_RS0120710 or (B347_RS0118935 and B347_RS0111350).
- 1-tetradecanoyl-sn-glycerol 3-phosphate + Myristoyl-ACP (n-C14:0ACP) → acyl carrier protein + 1,2-ditetradecanoyl-sn-glycerol 3-phosphate in the cytoplasm. 1-tetradecanoyl-sn-glycerol 3-phosphate O-acyltransferase (n-C14:0) (EC 2.3.1.51), encoded by B347_RS0118745 or B347_RS0107780 or B347_RS0119850.
- 1-tetradecanoyl-sn-glycerol 3-phosphate + H2O → Glycerol 3-phosphate + H+ + tetradecanoate (n-C14:0) in the cytoplasm. Lysophospholipase L1 (2-acylglycerophosphotidate, n-C14:0) (EC 3.1.1.5), encoded by B347_RS0113960 or B347_RS0115550.
- Glycerol 3-phosphate + cis-tetradec-7-enoyl-[acyl-carrier protein] (n-C14:1) → 1-tetradec-7-enoyl-sn-glycerol 3-phosphate + acyl carrier protein in the cytoplasm. glycerol-3-phosphate acyltransferase (C14:1) (EC 2.3.1.15), encoded by B347_RS0120710 or (B347_RS0118935 and B347_RS0111350).
- 1-tetradec-7-enoyl-sn-glycerol 3-phosphate + cis-tetradec-7-enoyl-[acyl-carrier protein] (n-C14:1) → acyl carrier protein + 1,2-ditetradec-7-enoyl-sn-glycerol 3-phosphate in the cytoplasm. 1-tetradec-7-enoyl-sn-glycerol 3-phosphate O-acyltransferase (n-C14:1) (EC 2.3.1.51), encoded by B347_RS0119850 or B347_RS0118745 or B347_RS0107780.
- CTP + H+ + 1,2-ditetradec-7-enoyl-sn-glycerol 3-phosphate → CDP-1,2-ditetradec-7-enoylglycerol + Diphosphate in the cytoplasm. CDP-diacylglycerol synthetase (n-C14:1) (EC 2.7.7.41), encoded by B347_RS0120605.
- CDP-1,2-ditetradec-7-enoylglycerol + Glycerol 3-phosphate → CMP + H+ + Phosphatidylglycerophosphate (ditetradec-7-enoyl, n-C14:1) in the cytoplasm. Phosphatidylglycerol synthase (n-C14:1) (EC 2.7.8.5), encoded by B347_RS0112535.
- CDP-1,2-ditetradec-7-enoylglycerol + L-serine → CMP + H+ + phosphatidylserine (ditetradec-7-enoyl, n-C14:1) in the cytoplasm. Phosphatidylserine syntase (n-C14:1) (EC 2.7.8.8), encoded by B347_RS0114235 or B347_RS0110080.
- H+ + phosphatidylserine (ditetradec-7-enoyl, n-C14:1) → CO2 + phosphatidylethanolamine (ditetradec-7-enoyl, n-C14:1) in the cytoplasm. Phosphatidylserine decarboxylase (n-C14:1) (EC 4.1.1.65), encoded by B347_RS0118260 or B347_RS0115815.
- 1-tetradec-7-enoyl-sn-glycerol 3-phosphate + H2O → Glycerol 3-phosphate + H+ + tetradecenoate (n-C14:1) in the cytoplasm. Lysophospholipase L1 (2-acylglycerophosphotidate, n-C14:1) (EC 3.1.1.5), encoded by B347_RS0113960 or B347_RS0115550.
- Glycerol 3-phosphate + Palmitoyl-ACP (n-C16:0ACP) → 1-hexadecanoyl-sn-glycerol 3-phosphate + acyl carrier protein in the cytoplasm. glycerol-3-phosphate acyltransferase (C16:0) (EC 2.3.1.15), encoded by B347_RS0120710 or (B347_RS0118935 and B347_RS0111350).
- 1-hexadecanoyl-sn-glycerol 3-phosphate + Palmitoyl-CoA (n-C16:0CoA) → CoA + 1,2-dihexadecanoyl-sn-glycerol 3-phosphate in the cytoplasm. palmitoyl-1-acylglycerol-3-phosphate O-acyltransferase (EC 2.3.1.51), encoded by B347_RS0119850 or B347_RS0118745 or B347_RS0107780.
- CTP + H+ + 1,2-dihexadecanoyl-sn-glycerol 3-phosphate → CDP-1,2-dihexadecanoylglycerol + Diphosphate in the cytoplasm. CDP-diacylglycerol synthetase (n-C16:0) (EC 2.7.7.41), encoded by B347_RS0120605.
- CDP-1,2-dihexadecanoylglycerol + Glycerol 3-phosphate → CMP + H+ + Phosphatidylglycerophosphate (dihexadecanoyl, n-C16:0) in the cytoplasm. Phosphatidylglycerol synthase (n-C16:0) (EC 2.7.8.5), encoded by B347_RS0112535.
- CDP-1,2-dihexadecanoylglycerol + L-serine → CMP + H+ + phosphatidylserine (dihexadecanoyl, n-C16:0) in the cytoplasm. Phosphatidylserine syntase (n-C16:0) (EC 2.7.8.8), encoded by B347_RS0110080 or B347_RS0114235.
- H+ + phosphatidylserine (dihexadecanoyl, n-C16:0) → CO2 + phosphatidylethanolamine (dihexadecanoyl, n-C16:0) in the cytoplasm. Phosphatidylserine decarboxylase (n-C16:0) (EC 4.1.1.65), encoded by B347_RS0115815 or B347_RS0118260.
- 1-hexadecanoyl-sn-glycerol 3-phosphate + Palmitoyl-ACP (n-C16:0ACP) → acyl carrier protein + 1,2-dihexadecanoyl-sn-glycerol 3-phosphate in the cytoplasm. 1-hexadecanoyl-sn-glycerol 3-phosphate O-acyltransferase (n-C16:0) (EC 2.3.1.51), encoded by B347_RS0119850 or B347_RS0118745 or B347_RS0107780.
- 1-hexadecanoyl-sn-glycerol 3-phosphate + H2O → Glycerol 3-phosphate + H+ + Hexadecanoate (n-C16:0) in the cytoplasm. Lysophospholipase L1 (2-acylglycerophosphotidate, n-C16:0) (EC 3.1.1.5), encoded by B347_RS0115550 or B347_RS0113960.
- Glycerol 3-phosphate + cis-hexadec-9-enoyl-[acyl-carrier protein] (n-C16:1) → 1-hexadec-9-enoyl-sn-glycerol 3-phosphate + acyl carrier protein in the cytoplasm. glycerol-3-phosphate acyltransferase (C16:1) (EC 2.3.1.15), encoded by B347_RS0120710 or (B347_RS0118935 and B347_RS0111350).
- 1-hexadec-9-enoyl-sn-glycerol 3-phosphate + cis-hexadec-9-enoyl-[acyl-carrier protein] (n-C16:1) → acyl carrier protein + 1,2-dihexadec-9-enoyl-sn-glycerol 3-phosphate in the cytoplasm. 1-hexadec-7-enoyl-sn-glycerol 3-phosphate O-acyltransferase (n-C16:1) (EC 2.3.1.51), encoded by B347_RS0119850 or B347_RS0118745 or B347_RS0107780.
- CTP + H+ + 1,2-dihexadec-9-enoyl-sn-glycerol 3-phosphate → CDP-1,2-dihexadec-9-enoylglycerol + Diphosphate in the cytoplasm. CDP-diacylglycerol synthetase (n-C16:1) (EC 2.7.7.41), encoded by B347_RS0120605.
- CDP-1,2-dihexadec-9-enoylglycerol + Glycerol 3-phosphate → CMP + H+ + Phosphatidylglycerophosphate (dihexadec-9-enoyl, n-C16:1) in the cytoplasm. Phosphatidylglycerol synthase (n-C16:1) (EC 2.7.8.5), encoded by B347_RS0112535.
- CDP-1,2-dihexadec-9-enoylglycerol + L-serine → CMP + H+ + phosphatidylserine (dihexadec-9-enoyl, n-C16:1) in the cytoplasm. Phosphatidylserine syntase (n-C16:1) (EC 2.7.8.8), encoded by B347_RS0114235 or B347_RS0110080.
- H+ + phosphatidylserine (dihexadec-9-enoyl, n-C16:1) → CO2 + phosphatidylethanolamine (dihexadec-9enoyl, n-C16:1) in the cytoplasm. Phosphatidylserine decarboxylase (n-C16:1) (EC 4.1.1.65), encoded by B347_RS0115815 or B347_RS0118260.
- 1-hexadec-9-enoyl-sn-glycerol 3-phosphate + H2O → Glycerol 3-phosphate + H+ + Hexadecenoate (n-C16:1) in the cytoplasm. Lysophospholipase L1 (2-acylglycerophosphotidate, n-C16:1) (EC 3.1.1.5), encoded by B347_RS0113960 or B347_RS0115550.
- Glycerol 3-phosphate + Octadecanoyl-ACP (n-C18:0ACP) → 1-octadecanoyl-sn-glycerol 3-phosphate + acyl carrier protein in the cytoplasm. glycerol-3-phosphate acyltransferase (C18:0) (EC 2.3.1.15), encoded by B347_RS0120710 or (B347_RS0111350 and B347_RS0118935).
- 1-octadecanoyl-sn-glycerol 3-phosphate + Octadecanoyl-ACP (n-C18:0ACP) → acyl carrier protein + 1,2-dioctadecanoyl-sn-glycerol 3-phosphate in the cytoplasm. 1-octadecanoyl-sn-glycerol 3-phosphate O-acyltransferase (n-C18:0) (EC 2.3.1.51), encoded by B347_RS0119850 or B347_RS0118745 or B347_RS0107780.
- 1-octadecanoyl-sn-glycerol 3-phosphate + H2O → Glycerol 3-phosphate + H+ + octadecanoate (n-C18:0) in the cytoplasm. Lysophospholipase L1 (2-acylglycerophosphotidate, n-C18:0) (EC 3.1.1.5), encoded by B347_RS0115550 or B347_RS0113960.
- Glycerol 3-phosphate + cis-octadec-11-enoyl-[acyl-carrier protein] (n-C18:1) → 1-octadec-11-enoyl-sn-glycerol 3-phosphate + acyl carrier protein in the cytoplasm. glycerol-3-phosphate acyltransferase (C18:1) (EC 2.3.1.15), encoded by B347_RS0120710 or (B347_RS0111350 and B347_RS0118935).
- 1-octadec-11-enoyl-sn-glycerol 3-phosphate + cis-octadec-11-enoyl-[acyl-carrier protein] (n-C18:1) → acyl carrier protein + 1,2-dioctadec-11-enoyl-sn-glycerol 3-phosphate in the cytoplasm. 1-octadec-7-enoyl-sn-glycerol 3-phosphate O-acyltransferase (n-C18:1) (EC 2.3.1.51), encoded by B347_RS0118745 or B347_RS0107780 or B347_RS0119850.
- CTP + H+ + 1,2-dioctadec-11-enoyl-sn-glycerol 3-phosphate → CDP-1,2-dioctadec-11-enoylglycerol + Diphosphate in the cytoplasm. CDP-diacylglycerol synthetase (n-C18:1) (EC 2.7.7.41), encoded by B347_RS0120605.
- CDP-1,2-dioctadec-11-enoylglycerol + Glycerol 3-phosphate → CMP + H+ + Phosphatidylglycerophosphate (dioctadec-11-enoyl, n-C18:1) in the cytoplasm. Phosphatidylglycerol synthase (n-C18:1) (EC 2.7.8.5), encoded by B347_RS0112535.
- CDP-1,2-dioctadec-11-enoylglycerol + L-serine → CMP + H+ + phosphatidylserine (dioctadec-11-enoyl, n-C18:1) in the cytoplasm. Phosphatidylserine syntase (n-C18:1) (EC 2.7.8.8), encoded by B347_RS0110080 or B347_RS0114235.
- H+ + phosphatidylserine (dioctadec-11-enoyl, n-C18:1) → CO2 + phosphatidylethanolamine (dioctadec-11-enoyl, n-C18:1) in the cytoplasm. Phosphatidylserine decarboxylase (n-C18:1) (EC 4.1.1.65), encoded by B347_RS0118260 or B347_RS0115815.
- 1-octadec-11-enoyl-sn-glycerol 3-phosphate + H2O → Glycerol 3-phosphate + H+ + octadecenoate (n-C18:1) in the cytoplasm. Lysophospholipase L1 (2-acylglycerophosphotidate, n-C18:1) (EC 3.1.1.5), encoded by B347_RS0115550 or B347_RS0113960.
- fa4coa,Anteiso-C15:0 CoA Anteisopentadecanoyl-CoA + Glycerol 3-phosphate + H+ → 1-anteisopentadecanoyl-sn-glycerol 3-phosphate (12-methyl-tetradecanoyl, anteiso-C15) + CoA in the cytoplasm. anteisopentadecanoyl-glycerol-3-phosphate O-acyltransferase (EC 2.3.1.15), encoded by B347_RS0120710 or (B347_RS0111350 and B347_RS0118935).
- 1-anteisopentadecanoyl-sn-glycerol 3-phosphate (12-methyl-tetradecanoyl, anteiso-C15) + fa4coa,Anteiso-C15:0 CoA Anteisopentadecanoyl-CoA → CoA + H+ + 1,2-dianteisopentadecanoyl-sn-glycerol 3-phosphate (12-methyl-tetradecanoyl, anteiso-C15) in the cytoplasm. anteisopentadecanoyl-1-acylglycerol-3-phosphate O-acyltransferase (EC 2.3.1.51), encoded by B347_RS0119850 or B347_RS0107780 or B347_RS0118745.
- CTP + H+ + 1,2-dianteisopentadecanoyl-sn-glycerol 3-phosphate (12-methyl-tetradecanoyl, anteiso-C15) → CDP-1,2-dianteisopentadecanoylglycerol (12-methyl-tetradecanoyl, anteiso-C15) + Diphosphate in the cytoplasm. anteisopentadecanoyl-phosphatidate cytidylyltransferase (EC 2.7.7.41), encoded by B347_RS0120605.
- CDP-1,2-dianteisopentadecanoylglycerol (12-methyl-tetradecanoyl, anteiso-C15) + Glycerol 3-phosphate → CMP + H+ + Phosphatidylglycerophosphate (12-methyl-tetradecanoyl, anteiso-C15) in the cytoplasm. anteisopentadecanoyl-CDPdiacylglycerolsn-glycerol-3-phosphate 3-phosphatidyltransferase (EC 2.7.8.5), encoded by B347_RS0112535.
- CDP-1,2-dianteisopentadecanoylglycerol (12-methyl-tetradecanoyl, anteiso-C15) + L-serine → CMP + H+ + Phosphatidylserine (12-methyl-tetradecanoyl, anteiso-C15) in the cytoplasm. anteisopentadecanoyl-CDPdiacylglycerol-serine O-phosphatidyltransferase (EC 2.7.8.8), encoded by B347_RS0110080 or B347_RS0114235.
- H+ + Phosphatidylserine (12-methyl-tetradecanoyl, anteiso-C15) → CO2 + Phosphatidylethanolamine (12-methyl-tetradecanoyl, anteiso-C15) in the cytoplasm. anteisopentadecanoyl-phosphatidylserine decarboxylase (EC 4.1.1.65), encoded by B347_RS0118260 or B347_RS0115815.
- fa12coa,Anteiso-C17:0 CoA Anteisoheptadecanoyl-CoA + Glycerol 3-phosphate → 1-anteisoheptadecanoyl-sn-glycerol 3-phosphate (14-methyl-hexadecanoyl, anteiso-C17) + CoA in the cytoplasm. anteisoheptadecanoyl-glycerol-3-phosphate O-acyltransferase (EC 2.3.1.15), encoded by B347_RS0120710 or (B347_RS0111350 and B347_RS0118935).
- 1-anteisoheptadecanoyl-sn-glycerol 3-phosphate (14-methyl-hexadecanoyl, anteiso-C17) + fa12coa,Anteiso-C17:0 CoA Anteisoheptadecanoyl-CoA → CoA + 1,2-dianteisoheptadecanoyl-sn-glycerol 3-phosphate (14-methyl-hexadecanoyl, anteiso-C17) in the cytoplasm. anteisoheptadecanoyl-1-acylglycerol-3-phosphate O-acyltransferase (EC 2.3.1.51), encoded by B347_RS0118745 or B347_RS0107780 or B347_RS0119850.
- CTP + H+ + 1,2-dianteisoheptadecanoyl-sn-glycerol 3-phosphate (14-methyl-hexadecanoyl, anteiso-C17) → CDP-1,2-dianteisoheptadecanoylglycerol (14-methyl-hexadecanoyl, anteiso-C17) + Diphosphate in the cytoplasm. anteisoheptadecanoyl-phosphatidate cytidylyltransferase (EC 2.7.7.41), encoded by B347_RS0120605.
- CDP-1,2-dianteisoheptadecanoylglycerol (14-methyl-hexadecanoyl, anteiso-C17) + Glycerol 3-phosphate → CMP + H+ + Phosphatidylglycerophosphate (14-methyl-hexadecanoyl, anteiso-C17) in the cytoplasm. anteisoheptadecanoyl-CDPdiacylglycerolsn-glycerol-3-phosphate 3-phosphatidyltransferase (EC 2.7.8.5), encoded by B347_RS0112535.
- H2O + Phosphatidylglycerophosphate (14-methyl-hexadecanoyl, anteiso-C17) → Phosphatidylglycerol (14-methyl-hexadecanoyl, anteiso-C17) + phosphate in the cytoplasm. anteisoheptadecanoyl-Phosphatidylglycerophosphate phosphohydrolase (EC 3.1.3.27), no gene assigned.
- CDP-1,2-dianteisoheptadecanoylglycerol (14-methyl-hexadecanoyl, anteiso-C17) + L-serine → CMP + H+ + Phosphatidylserine (14-methyl-hexadecanoyl, anteiso-C17) in the cytoplasm. anteisoheptadecanoyl-CDPdiacylglycerol-serine O-phosphatidyltransferase (EC 2.7.8.8), encoded by B347_RS0114235 or B347_RS0110080.
- H+ + Phosphatidylserine (14-methyl-hexadecanoyl, anteiso-C17) → CO2 + Phosphatidylethanolamine (14-methyl-hexadecanoyl, anteiso-C17) in the cytoplasm. anteisoheptadecanoyl-phosphatidylserine decarboxylase (EC 4.1.1.65), encoded by B347_RS0115815 or B347_RS0118260.